Biosynthesis of secondary metabolites - Streptomyces armeniacus (part 3 of 3)
KEGG pathway sarm01110
Organism: Streptomyces armeniacus (Prokaryotes > Bacteria > Actinomycetota > Streptomyces)
The steps and any description are KEGG's general ones. This genome's genes are matched to them by orthology.

[Further reactions]
* CDP-diacylglycerol <=> Phosphatidylserine. CDP-diacylglycerol + L-Serine <=> CMP + Phosphatidylserine (R01800, EC 2.7.8.8). Catalysed by CDP-diacylglycerol---serine O-phosphatidyltransferase: pssA (DVA86_00455).
* Phosphatidylserine <=> Phosphatidylethanolamine. Phosphatidylserine <=> Phosphatidylethanolamine + CO2 (R02055, EC 4.1.1.65). Catalysed by phosphatidylserine decarboxylase: DVA86_00460.
* Phosphatidate <=> CDP-diacylglycerol. CTP + Phosphatidate <=> Diphosphate + CDP-diacylglycerol (R01799, EC 2.7.7.41). Catalysed by phosphatidate cytidylyltransferase: DVA86_11840.
* Phosphatidate <=> 1-Acyl-sn-glycerol 3-phosphate. Phosphatidate + CoA <=> 1-Acyl-sn-glycerol 3-phosphate + Acyl-CoA (R02241, EC 2.3.1.51). Catalysed by 1-acyl-sn-glycerol-3-phosphate acyltransferase: DVA86_05245, DVA86_08080, DVA86_15190, DVA86_25675.
* Phosphatidylcholine <=> 1,2-Diacyl-sn-glycerol. Phosphatidylcholine + H2O <=> 1,2-Diacyl-sn-glycerol + Choline phosphate (R01312, EC 3.1.4.3). Catalysed by phospholipase C: DVA86_00175.
* 1,2-Diacyl-sn-glycerol <=> Phosphatidate. ATP + 1,2-Diacyl-sn-glycerol <=> ADP + Phosphatidate (R02240, EC 2.7.1.107). Catalysed by diacylglycerol kinase (ATP): DVA86_05575.
* Phosphatidylethanolamine <=> 1,2-Diacyl-sn-glycerol. Phosphatidylethanolamine + H2O <=> 1,2-Diacyl-sn-glycerol + Ethanolamine phosphate (R02052, EC 3.1.4.3). Catalysed by phospholipase C: DVA86_00175.
* ADP <=> ATP. ATP + NDP <=> ADP + Nucleoside triphosphate (R00331, EC 2.7.4.6). Catalysed by nucleoside-diphosphate kinase: DVA86_17455.
* L-Ornithine <=> L-Glutamate 5-semialdehyde. L-Ornithine + 2-Oxoglutarate <=> L-Glutamate 5-semialdehyde + L-Glutamate (R00667, EC 2.6.1.13). Catalysed by ornithine--oxo-acid transaminase: DVA86_08045, rocD (DVA86_08650), rocD (DVA86_09920).
* L-Glutamate 5-semialdehyde <=> L-Glutamyl 5-phosphate. L-Glutamate 5-semialdehyde + Orthophosphate + NADP+ <=> L-Glutamyl 5-phosphate + NADPH + H+ (R03313, EC 1.2.1.41). Catalysed by glutamate-5-semialdehyde dehydrogenase: DVA86_08545, DVA86_14675.
* N-Acetyl-L-glutamate 5-semialdehyde <=> N-Acetyl-L-glutamate 5-phosphate. N-Acetyl-L-glutamate 5-semialdehyde + Orthophosphate + NADP+ <=> N-Acetyl-L-glutamate 5-phosphate + NADPH + H+ (R03443, EC 1.2.1.38). Catalysed by N-acetyl-gamma-glutamyl-phosphate reductase: DVA86_05320.
* L-Ornithine <=> Putrescine. L-Ornithine <=> Putrescine + CO2 (R00670, EC 4.1.1.17). Catalysed by ornithine decarboxylase: DVA86_13545.
* S-Adenosylmethioninamine + Putrescine <=> Spermidine. S-Adenosylmethioninamine + Putrescine <=> 5'-Methylthioadenosine + Spermidine (R01920, EC 2.5.1.16). Catalysed by spermidine synthase: DVA86_03215.
* sn-Glycerol 3-phosphate <=> Glycerone phosphate. sn-Glycerol 3-phosphate + NAD+ <=> Glycerone phosphate + NADH + H+ (R00842, EC 1.1.1.94). Catalysed by glycerol-3-phosphate dehydrogenase (NAD(P)+): DVA86_11540.
* sn-Glycerol 3-phosphate <=> Glycerone phosphate. sn-Glycerol 3-phosphate + NADP+ <=> Glycerone phosphate + NADPH + H+ (R00844, EC 1.1.1.94). Catalysed by glycerol-3-phosphate dehydrogenase (NAD(P)+): DVA86_11540.
* sn-Glycerol 3-phosphate <=> Glycerone phosphate. sn-Glycerol 3-phosphate + FAD <=> Glycerone phosphate + FADH2 (R00848, EC 1.1.5.3). Catalysed by glycerol-3-phosphate dehydrogenase: DVA86_05715, DVA86_07305, DVA86_32210.
* D-Ribulose 5-phosphate <=> D-Xylulose 5-phosphate (R01529, EC 5.1.3.1). Catalysed by ribulose-phosphate 3-epimerase: rpe (DVA86_12510).
* 2-Polyprenyl-6-methoxy-1,4-benzoquinone <=> 2-Polyprenyl-3-methyl-6-methoxy-1,4-benzoquinone. 2-Polyprenyl-6-methoxy-1,4-benzoquinone + S-Adenosyl-L-methionine <=> 2-Polyprenyl-3-methyl-6-methoxy-1,4-benzoquinone + S-Adenosyl-L-homocysteine (R08774). Catalysed by demethylmenaquinone methyltransferase / 2-methoxy-6-polyprenyl-1,4-benzoquinol methylase: DVA86_10745.
* D-Fructose 6-phosphate <=> D-Fructose 1,6-bisphosphate. ATP + D-Fructose 6-phosphate <=> ADP + D-Fructose 1,6-bisphosphate (R00756, EC 2.7.1.11). Catalysed by ATP-dependent phosphofructokinase / diphosphate-dependent phosphofructokinase: DVA86_08065, DVA86_17040.
* D-Fructose 1,6-bisphosphate <=> Glycerone phosphate + D-Glyceraldehyde 3-phosphate (R01068, EC 4.1.2.13). Catalysed by fructose-bisphosphate aldolase, class II: DVA86_03235, DVA86_20220.
* D-Glyceraldehyde 3-phosphate <=> Glycerone phosphate (R01015, EC 5.3.1.1). Catalysed by triosephosphate isomerase (TIM): DVA86_10335.
* D-Glyceraldehyde 3-phosphate <=> 3-Phospho-D-glyceroyl phosphate. D-Glyceraldehyde 3-phosphate + Orthophosphate + NAD+ <=> 3-Phospho-D-glyceroyl phosphate + NADH + H+ (R01061, EC 1.2.1.12). Catalysed by glyceraldehyde 3-phosphate dehydrogenase (phosphorylating): gap (DVA86_10325), gap (DVA86_16645).
* D-Glyceraldehyde 3-phosphate + D-Fructose 6-phosphate <=> D-Erythrose 4-phosphate + D-Xylulose 5-phosphate. D-Fructose 6-phosphate + D-Glyceraldehyde 3-phosphate <=> D-Erythrose 4-phosphate + D-Xylulose 5-phosphate (R01067, EC 2.2.1.1). Catalysed by transketolase: DVA86_10430, DVA86_33395.
* D-Glyceraldehyde 3-phosphate + Sedoheptulose 7-phosphate <=> D-Xylulose 5-phosphate + D-Ribose 5-phosphate. Sedoheptulose 7-phosphate + D-Glyceraldehyde 3-phosphate <=> D-Ribose 5-phosphate + D-Xylulose 5-phosphate (R01641, EC 2.2.1.1). Catalysed by transketolase: DVA86_10430, DVA86_33395.
* D-Ribose 5-phosphate <=> 5-Phospho-alpha-D-ribose 1-diphosphate. ATP + D-Ribose 5-phosphate <=> AMP + 5-Phospho-alpha-D-ribose 1-diphosphate (R01049, EC 2.7.6.1). Catalysed by ribose-phosphate pyrophosphokinase: DVA86_31970.
* D-Ribose 5-phosphate <=> D-Ribulose 5-phosphate (R01056, EC 5.3.1.6). Catalysed by ribose 5-phosphate isomerase B: DVA86_16470, DVA86_33555.
* D-Glyceraldehyde 3-phosphate + Sedoheptulose 7-phosphate <=> D-Erythrose 4-phosphate + D-Fructose 6-phosphate. Sedoheptulose 7-phosphate + D-Glyceraldehyde 3-phosphate <=> D-Erythrose 4-phosphate + D-Fructose 6-phosphate (R08575, EC 2.2.1.2). Catalysed by transaldolase: tal (DVA86_10425).
* D-Fructose 6-phosphate <=> D-Fructose 1,6-bisphosphate. D-Fructose 1,6-bisphosphate + H2O <=> D-Fructose 6-phosphate + Orthophosphate (R00762, EC 3.1.3.11). Catalysed by fructose-1,6-bisphosphatase II: glpX (DVA86_16135).
* D-Fructose 6-phosphate <=> D-Fructose 1,6-bisphosphate. Diphosphate + D-Fructose 6-phosphate <=> Orthophosphate + D-Fructose 1,6-bisphosphate (R00764, EC 2.7.1.90). Catalysed by ATP-dependent phosphofructokinase / diphosphate-dependent phosphofructokinase: DVA86_08065, DVA86_17040.
* NDP-2-amino-4-oxo-2,6-dideoxy-D-galactose <=> NDP-2-amino-2,6-dideoxy-D-galactose (R11433). Catalysed by NDP-hexose 4-ketoreductase: DVA86_01045, DVA86_01725.
* 2-Oxoadipate <=> Glutaryl-CoA. 2-Oxoadipate + CoA + NAD+ <=> Glutaryl-CoA + CO2 + NADH + H+ (R01933, EC 1.2.1.-). Catalysed by dihydrolipoyl dehydrogenase: lpdA.
* Glutaryl-CoA <=> Crotonoyl-CoA. Glutaryl-CoA + Electron-transferring flavoprotein <=> Crotonoyl-CoA + Reduced electron-transferring flavoprotein + CO2 (R02488, EC 1.3.8.6). Catalysed by glutaryl-CoA dehydrogenase: DVA86_04240.
* Deacetylcephalosporin C <=> Cephalosporin C. Cephalosporin C + H2O <=> Deacetylcephalosporin C + Acetate (R03062, EC 3.1.1.41). Catalysed by cephalosporin-C deacetylase: DVA86_03985.
* Cephalosporin C <=> (7R)-7-(5-Carboxy-5-oxopentanoyl)aminocephalosporinate. Cephalosporin C + H2O + Oxygen <=> (7R)-7-(5-Carboxy-5-oxopentanoyl)aminocephalosporinate + Ammonia + Hydrogen peroxide (R07400, EC 1.4.3.3). Catalysed by D-amino-acid oxidase: DVA86_07875.
* Indole <=> L-Tryptophan. L-Serine + Indole <=> L-Tryptophan + H2O (R00674, EC 4.2.1.20). Catalysed by tryptophan synthase alpha chain: DVA86_21695, DVA86_28830; tryptophan synthase beta chain: trpB.
* L-Arginine <=> Urea + L-Ornithine. L-Arginine + H2O <=> L-Ornithine + Urea (R00551, EC 3.5.3.1). Catalysed by arginase: DVA86_00745.
* L-Arginine <=> L-Citrulline. L-Arginine + H2O <=> L-Citrulline + Ammonia (R00552, EC 3.5.3.6). Catalysed by arginine deiminase: DVA86_22295.
* L-Arginine <=> Agmatine. L-Arginine <=> Agmatine + CO2 (R00566, EC 4.1.1.19). Catalysed by arginine decarboxylase: DVA86_26415.
* Propanoyl-CoA <=> (S)-Methylmalonyl-CoA. ATP + Propanoyl-CoA + HCO3- <=> ADP + Orthophosphate + (S)-Methylmalonyl-CoA (R01859, EC 6.4.1.3). Catalysed by acetyl-CoA/propionyl-CoA/long-chain acyl-CoA carboxylase, biotin carboxylase, biotin carboxyl carrier protein: DVA86_15555; propionyl-CoA/long-chain acyl-CoA carboxylase carboxyl transferase subunit: DVA86_15535, DVA86_18240; acyl-CoA carboxylase epsilon subunit: DVA86_15540.
* Prephenate <=> 3-(4-Hydroxyphenyl)pyruvate. Prephenate + NAD+ <=> 3-(4-Hydroxyphenyl)pyruvate + CO2 + NADH + H+ (R01728, EC 1.3.1.12). Catalysed by prephenate dehydrogenase: DVA86_25665.
* Demethylphosphinothricin <=> N-Acetyldemethylphosphinothricin. Demethylphosphinothricin + Acetyl-CoA <=> N-Acetyldemethylphosphinothricin + CoA (R08871, EC 2.3.1.183). Catalysed by phosphinothricin acetyltransferase: DVA86_19720, DVA86_23805.
* N-Acetylphosphinothricin <=> L-Phosphinothricin. Acetyl-CoA + L-Phosphinothricin <=> CoA + N-Acetylphosphinothricin (R08938, EC 2.3.1.183). Catalysed by phosphinothricin acetyltransferase: DVA86_19720, DVA86_23805.
* Isocitrate <=> Oxalosuccinate. Isocitrate + NADP+ <=> Oxalosuccinate + NADPH + H+ (R01899, EC 1.1.1.42). Catalysed by isocitrate dehydrogenase: DVA86_01315.
* Oxalosuccinate <=> 2-Oxoglutarate. Oxalosuccinate <=> 2-Oxoglutarate + CO2 (R00268, EC 1.1.1.42). Catalysed by isocitrate dehydrogenase: DVA86_01315.
* (S)-Malate <=> Fumarate. (S)-Malate <=> Fumarate + H2O (R01082, EC 4.2.1.2). Catalysed by fumarate hydratase, class I: DVA86_16220; fumarate hydratase, class II: DVA86_16225.
* alpha-D-Glucose 6-phosphate <=> beta-D-Glucose 6-phosphate (R02739, EC 5.3.1.9). Catalysed by glucose-6-phosphate isomerase: DVA86_10350.
* beta-D-Glucose 6-phosphate <=> D-Glucono-1,5-lactone 6-phosphate. beta-D-Glucose 6-phosphate + NADP+ <=> D-Glucono-1,5-lactone 6-phosphate + NADPH + H+ (R02736, EC 1.1.1.363, 1.1.1.49). Catalysed by glucose-6-phosphate 1-dehydrogenase: DVA86_00080, DVA86_10420.
* D-Glucono-1,5-lactone 6-phosphate <=> 6-Phospho-D-gluconate. D-Glucono-1,5-lactone 6-phosphate + H2O <=> 6-Phospho-D-gluconate (R02035, EC 3.1.1.31). Catalysed by 6-phosphogluconolactonase: pgl (DVA86_10410); 6-phosphogluconolactonase: DVA86_17145.
* 6-Phospho-D-gluconate <=> D-Ribulose 5-phosphate. 6-Phospho-D-gluconate + NADP+ <=> D-Ribulose 5-phosphate + CO2 + NADPH + H+ (R01528, EC 1.1.1.44). Catalysed by 6-phosphogluconate dehydrogenase: gnd (DVA86_13375).
* 6-Phospho-D-gluconate <=> D-Ribulose 5-phosphate. 6-Phospho-D-gluconate + NAD+ <=> D-Ribulose 5-phosphate + CO2 + NADH + H+ (R10221, EC 1.1.1.343). Catalysed by 6-phosphogluconate dehydrogenase: gnd.
* beta-D-Glucose 6-phosphate <=> D-Glucono-1,5-lactone 6-phosphate. beta-D-Glucose 6-phosphate + NAD+ <=> D-Glucono-1,5-lactone 6-phosphate + NADH + H+ (R10907, EC 1.1.1.363). Catalysed by glucose-6-phosphate 1-dehydrogenase: DVA86_00080, DVA86_10420.
* alpha-D-Glucose 6-phosphate <=> beta-D-Fructose 6-phosphate (R02740, EC 5.3.1.9). Catalysed by glucose-6-phosphate isomerase: DVA86_10350.
* alpha-D-Glucose 6-phosphate <=> D-Fructose 6-phosphate (R13199, EC 5.3.1.9). Catalysed by glucose-6-phosphate isomerase: DVA86_10350.
* D-Glucose 6-phosphate <=> D-Glucose. ATP + D-Glucose <=> ADP + D-Glucose 6-phosphate (R00299, EC 2.7.1.2). Catalysed by glucokinase: DVA86_00345, DVA86_02310, DVA86_04390, DVA86_08105, DVA86_19300, DVA86_26540.
* D-Glucono-1,5-lactone <=> D-Gluconic acid. D-Glucono-1,5-lactone + H2O <=> D-Gluconic acid (R01519, EC 3.1.1.17). Catalysed by gluconolactonase: DVA86_06060.
* D-Gluconic acid <=> 6-Phospho-D-gluconate. ATP + D-Gluconic acid <=> ADP + 6-Phospho-D-gluconate (R01737, EC 2.7.1.12). Catalysed by gluconokinase: DVA86_26995.
* D-Glucose 6-phosphate <=> D-Fructose 6-phosphate (R00771, EC 5.3.1.9). Catalysed by glucose-6-phosphate isomerase: DVA86_10350.
* D-Glucose 6-phosphate <=> 1D-myo-Inositol 3-phosphate (R07324, EC 5.5.1.4). Catalysed by myo-inositol-1-phosphate synthase: DVA86_00975, DVA86_24395.
* 1D-myo-Inositol 3-phosphate <=> myo-Inositol. 1D-myo-Inositol 3-phosphate + H2O <=> myo-Inositol + Orthophosphate (R01187, EC 3.1.3.25). Catalysed by myo-inositol-1(or 4)-monophosphatase: DVA86_12905.
* myo-Inositol <=> 2,4,6/3,5-Pentahydroxycyclohexanone. myo-Inositol + NAD+ <=> 2,4,6/3,5-Pentahydroxycyclohexanone + NADH + H+ (R01183, EC 1.1.1.18). Catalysed by myo-inositol 2-dehydrogenase / D-chiro-inositol 1-dehydrogenase: DVA86_12145, DVA86_17825.
* Starch <=> D-Glucose 1-phosphate. Starch + Orthophosphate <=> Amylose + D-Glucose 1-phosphate (R02111, EC 2.4.1.1). Catalysed by glycogen phosphorylase: DVA86_16935; 4-alpha-glucanotransferase: malQ (DVA86_23380).
* Starch <=> Maltose + Dextrin. Starch <=> Dextrin + Maltose (R02112, EC 3.2.1.1). Catalysed by alpha-amylase: DVA86_04170, DVA86_34090; maltose alpha-D-glucosyltransferase / alpha-amylase: treS (DVA86_16960).
* Maltodextrin <=> Maltose. Maltodextrin + H2O <=> Maltose (R11262, EC 3.2.1.1). Catalysed by alpha-amylase: DVA86_04170, DVA86_34090; maltose alpha-D-glucosyltransferase / alpha-amylase: treS.
* alpha,alpha-Trehalose <=> D-Glucose. alpha,alpha-Trehalose + H2O <=> 2 D-Glucose (R00010, EC 3.2.1.28). Catalysed by alpha,alpha-trehalase: DVA86_00085.
* O-Succinyl-L-homoserine <=> Succinate + L-Cystathionine. O-Succinyl-L-homoserine + L-Cysteine <=> L-Cystathionine + Succinate (R03260, EC 2.5.1.48). Catalysed by cystathionine gamma-synthase: DVA86_15275.
* Succinate <=> Succinyl-CoA. ATP + Succinate + CoA <=> ADP + Orthophosphate + Succinyl-CoA (R00405, EC 6.2.1.5). Catalysed by succinyl-CoA synthetase alpha subunit: DVA86_02180, DVA86_10025; succinyl-CoA synthetase beta subunit: DVA86_02185, DVA86_10030.
* Succinate <=> Fumarate. Quinone + Succinate <=> Hydroquinone + Fumarate (R02164, EC 1.3.5.1). Catalysed by succinate dehydrogenase flavoprotein subunit: DVA86_09850, DVA86_16050, DVA86_28595; succinate dehydrogenase iron-sulfur subunit: DVA86_09855, DVA86_16055, DVA86_28590; succinate dehydrogenase cytochrome b subunit: sdhC (DVA86_09840), DVA86_28600; succinate dehydrogenase membrane anchor subunit: DVA86_09845.
* L-Threonine <=> Glycine. L-Threonine <=> Glycine + Acetaldehyde (R00751, EC 4.1.2.48). Catalysed by threonine aldolase: DVA86_04340.
* L-Threonine <=> 2-Oxobutanoate. L-Threonine <=> 2-Oxobutanoate + Ammonia (R00996, EC 4.3.1.19). Catalysed by threonine dehydratase: DVA86_02745, DVA86_15305.
* gamma-Carotene <=> Chlorobactene. gamma-Carotene + 2 Acceptor <=> Chlorobactene + 2 Reduced acceptor (R07541, EC 1.3.99.39). Catalysed by carotenoid phi-ring synthase / carotenoid chi-ring synthase: DVA86_08835.
* dTDP-4-oxo-alpha-D-xylose <=> dTDP-4-oxo-2-deoxy-alpha-D-pentos-2-ene. dTDP-4-oxo-alpha-D-xylose <=> dTDP-4-oxo-2-deoxy-alpha-D-pentos-2-ene + H2O (R11473, EC 4.2.1.-). Catalysed by dTDP-4-oxo-alpha-D-xylose 2,3-dehydratase: DVA86_12540.
* Penicillin <=> 6-Aminopenicillanate. Penicillin + H2O <=> Carboxylate + 6-Aminopenicillanate (R02170, EC 3.5.1.11). Catalysed by penicillin G amidase: DVA86_23745.
* Penicillin <=> Penicilloic acid. Penicillin + H2O <=> Penicilloic acid (R06363, EC 3.5.2.6). Catalysed by beta-lactamase class A: DVA86_01980.
* Fe-coproporphyrin III <=> Coproporphyrin III. Fe-coproporphyrin III + 2 H+ <=> Coproporphyrin III + Fe2+ (R11329, EC 4.99.1.9). Catalysed by protoporphyrin/coproporphyrin ferrochelatase: DVA86_12900.
* Aminofructose 6-phosphate <=> Iminoerythrose 4-phosphate. Aminofructose 6-phosphate + D-Ribose 5-phosphate <=> Iminoerythrose 4-phosphate + Sedoheptulose 7-phosphate (R06590, EC 2.2.1.1). Catalysed by transketolase: DVA86_10430, DVA86_33395.
* AMP <=> ADP. ATP + AMP <=> 2 ADP (R00127, EC 2.7.4.3). Catalysed by adenylate kinase: DVA86_04900.
* IMP <=> 1-(5'-Phosphoribosyl)-5-formamido-4-imidazolecarboxamide. IMP + H2O <=> 1-(5'-Phosphoribosyl)-5-formamido-4-imidazolecarboxamide (R01127, EC 3.5.4.10). Catalysed by phosphoribosylaminoimidazolecarboxamide formyltransferase / IMP cyclohydrolase: DVA86_10000.
* IMP <=> Xanthosine 5'-phosphate. IMP + NAD+ + H2O <=> Xanthosine 5'-phosphate + NADH + H+ (R01130, EC 1.1.1.205). Catalysed by IMP dehydrogenase: DVA86_32220, DVA86_32225.
* Xanthosine 5'-phosphate <=> Xanthine. Xanthosine 5'-phosphate + Diphosphate <=> Xanthine + 5-Phospho-alpha-D-ribose 1-diphosphate (R02142, EC 2.4.2.8). Catalysed by hypoxanthine phosphoribosyltransferase: hpt (DVA86_26770).
* Xanthosine 5'-phosphate <=> Xanthosine. Xanthosine 5'-phosphate + H2O <=> Xanthosine + Orthophosphate (R02719, EC 3.1.3.5). Catalysed by 5'-nucleotidase: DVA86_02915, DVA86_34020; 5'-nucleotidase: DVA86_18330.
* Xanthosine <=> Xanthine. Xanthosine + Orthophosphate <=> Xanthine + alpha-D-Ribose 1-phosphate (R02297, EC 2.4.2.1). Catalysed by purine-nucleoside phosphorylase: DVA86_15585.
* Sulfate <=> Adenylyl sulfate. ATP + Sulfate <=> Diphosphate + Adenylyl sulfate (R00529, EC 2.7.7.4). Catalysed by sulfate adenylyltransferase subunit 1: DVA86_35075; sulfate adenylyltransferase subunit 2: DVA86_15250.
* L-Asparagine <=> L-Aspartate. ATP + L-Aspartate + L-Glutamine + H2O <=> AMP + Diphosphate + L-Asparagine + L-Glutamate (R00578, EC 6.3.5.4). Catalysed by asparagine synthase (glutamine-hydrolysing): asnB (DVA86_07675), DVA86_10195, DVA86_18670.
* Ethanol <=> Acetaldehyde. Ethanol + NADP+ <=> Acetaldehyde + NADPH + H+ (R00746, EC 1.1.1.2). Catalysed by alcohol dehydrogenase (NADP+): DVA86_15430, DVA86_20970.
* Ethanol <=> Acetaldehyde. Ethanol + NAD+ <=> Acetaldehyde + NADH + H+ (R00754, EC 1.1.1.1). Catalysed by alcohol dehydrogenase, propanol-preferring: DVA86_02025.
* 5-Phosphoribosylamine <=> 5-Phospho-alpha-D-ribose 1-diphosphate. 5-Phosphoribosylamine + Diphosphate + L-Glutamate <=> L-Glutamine + 5-Phospho-alpha-D-ribose 1-diphosphate + H2O (R01072, EC 2.4.2.14). Catalysed by amidophosphoribosyltransferase: DVA86_21410.
* L-Leucine <=> 4-Methyl-2-oxopentanoate. L-Leucine + 2-Oxoglutarate <=> 4-Methyl-2-oxopentanoate + L-Glutamate (R01090, EC 2.6.1.42). Catalysed by branched-chain amino acid aminotransferase: DVA86_06480, DVA86_29280.
* Butanoyl-CoA <=> Crotonoyl-CoA. Butanoyl-CoA + FAD <=> FADH2 + Crotonoyl-CoA (R01175, EC 1.3.8.7). Catalysed by acyl-CoA dehydrogenase: DVA86_07135, DVA86_16595, DVA86_22250.
* alpha-D-Glucose <=> beta-D-Glucose (R01602, EC 5.1.3.3). Catalysed by aldose 1-epimerase: DVA86_03225, DVA86_11365.
* beta-D-Glucose <=> beta-D-Glucose 6-phosphate. ATP + beta-D-Glucose <=> ADP + beta-D-Glucose 6-phosphate (R01600, EC 2.7.1.2). Catalysed by glucokinase: DVA86_00345, DVA86_02310, DVA86_04390, DVA86_08105, DVA86_19300, DVA86_26540.
* Apo-[acyl-carrier protein] <=> Acyl-carrier protein. CoA + Apo-[acyl-carrier protein] <=> Adenosine 3',5'-bisphosphate + Acyl-carrier protein (R01625, EC 2.7.8.7). Catalysed by holo-[acyl-carrier protein] synthase: DVA86_04755; enterobactin synthetase component D / holo-[acyl-carrier protein] synthase: DVA86_19655.
* alpha-D-Glucose <=> alpha-D-Glucose 6-phosphate. ATP + alpha-D-Glucose <=> ADP + alpha-D-Glucose 6-phosphate (R01786, EC 2.7.1.2). Catalysed by glucokinase: DVA86_00345, DVA86_02310, DVA86_04390, DVA86_08105, DVA86_19300, DVA86_26540.
* (S)-3-Hydroxybutanoyl-CoA <=> Acetoacetyl-CoA. (S)-3-Hydroxybutanoyl-CoA + NAD+ <=> Acetoacetyl-CoA + NADH + H+ (R01975, EC 1.1.1.35). Catalysed by 3-hydroxyacyl-CoA dehydrogenase / enoyl-CoA hydratase / 3-hydroxybutyryl-CoA epimerase: DVA86_07845.
* N-Acetylornithine <=> N-Acetyl-L-glutamate 5-semialdehyde. N-Acetylornithine + 2-Oxoglutarate <=> N-Acetyl-L-glutamate 5-semialdehyde + L-Glutamate (R02283, EC 2.6.1.11). Catalysed by acetylornithine/N-succinyldiaminopimelate aminotransferase: DVA86_05305.
* Prunasin <=> Mandelonitrile. Prunasin + H2O <=> Mandelonitrile + D-Glucose (R02558, EC 3.2.1.21). Catalysed by beta-glucosidase: DVA86_27235; beta-glucosidase: DVA86_00250, DVA86_02285, DVA86_11915, DVA86_27215.
* Prunasin <=> Amygdalin. Prunasin + D-Glucose <=> Amygdalin + H2O (R02985, EC 3.2.1.21). Catalysed by beta-glucosidase: DVA86_27235; beta-glucosidase: DVA86_00250, DVA86_02285, DVA86_11915, DVA86_27215.
* (S)-3-Hydroxybutanoyl-CoA <=> Crotonoyl-CoA. (S)-3-Hydroxybutanoyl-CoA <=> Crotonoyl-CoA + H2O (R03026, EC 4.2.1.17). Catalysed by enoyl-CoA hydratase: DVA86_07125, DVA86_07155, DVA86_16875; 3-hydroxyacyl-CoA dehydrogenase / enoyl-CoA hydratase / 3-hydroxybutyryl-CoA epimerase: DVA86_07845.
* (S)-2-Methylbutanoyl-CoA <=> 2-Methylbut-2-enoyl-CoA. (S)-2-Methylbutanoyl-CoA + Acceptor <=> 2-Methylbut-2-enoyl-CoA + Reduced acceptor (R03172, EC 1.3.8.5, 1.3.8.7). Catalysed by acyl-CoA dehydrogenase: DVA86_07135, DVA86_16595, DVA86_22250; short-chain 2-methylacyl-CoA dehydrogenase: DVA86_11995.
* Links (S)-2-Methylbutanoyl-CoA and CoA. (S)-2-Methylbutanoyl-CoA + Enzyme N6-(dihydrolipoyl)lysine <=> CoA + [Dihydrolipoyllysine-residue (2-methylpropanoyl)transferase] S-(2-methylbutanoyl)dihydrolipoyllysine (R03174, EC 2.3.1.168). Catalysed by 2-oxoisovalerate dehydrogenase E2 component (dihydrolipoyl transacylase): DVA86_02650.
* 5-Phosphoribosylamine <=> 5'-Phosphoribosylglycinamide. ATP + 5-Phosphoribosylamine + Glycine <=> ADP + Orthophosphate + 5'-Phosphoribosylglycinamide (R04144, EC 6.3.4.13). Catalysed by phosphoribosylamine---glycine ligase: DVA86_21515.
* 5'-Phosphoribosylglycinamide <=> 5'-Phosphoribosyl-N-formylglycinamide. 10-Formyltetrahydrofolate + 5'-Phosphoribosylglycinamide <=> Tetrahydrofolate + 5'-Phosphoribosyl-N-formylglycinamide (R04325, EC 2.1.2.2). Catalysed by phosphoribosylglycinamide formyltransferase 1: DVA86_10005.
* 5'-Phosphoribosyl-N-formylglycinamide <=> 2-(Formamido)-N1-(5'-phosphoribosyl)acetamidine. ATP + 5'-Phosphoribosyl-N-formylglycinamide + L-Glutamine + H2O <=> ADP + Orthophosphate + 2-(Formamido)-N1-(5'-phosphoribosyl)acetamidine + L-Glutamate (R04463, EC 6.3.5.3). Catalysed by phosphoribosylformylglycinamidine synthase subunit PurS: DVA86_21475; phosphoribosylformylglycinamidine synthase subunit PurQ / glutaminase: DVA86_21470; phosphoribosylformylglycinamidine synthase subunit PurL: DVA86_21465.
* 2-(Formamido)-N1-(5'-phosphoribosyl)acetamidine <=> Aminoimidazole ribotide. ATP + 2-(Formamido)-N1-(5'-phosphoribosyl)acetamidine <=> ADP + Orthophosphate + Aminoimidazole ribotide (R04208, EC 6.3.3.1). Catalysed by phosphoribosylformylglycinamidine cyclo-ligase: DVA86_21405.
* Aminoimidazole ribotide <=> 5-Carboxyamino-1-(5-phospho-D-ribosyl)imidazole. ATP + Aminoimidazole ribotide + HCO3- <=> ADP + Orthophosphate + 5-Carboxyamino-1-(5-phospho-D-ribosyl)imidazole (R07404, EC 6.3.4.18). Catalysed by 5-(carboxyamino)imidazole ribonucleotide synthase: DVA86_15860.
* 5-Carboxyamino-1-(5-phospho-D-ribosyl)imidazole <=> 1-(5-Phospho-D-ribosyl)-5-amino-4-imidazolecarboxylate (R07405, EC 5.4.99.18). Catalysed by 5-(carboxyamino)imidazole ribonucleotide mutase: purE (DVA86_15850).
* 1-(5-Phospho-D-ribosyl)-5-amino-4-imidazolecarboxylate <=> 1-(5'-Phosphoribosyl)-5-amino-4-(N-succinocarboxamide)-imidazole. ATP + 1-(5-Phospho-D-ribosyl)-5-amino-4-imidazolecarboxylate + L-Aspartate <=> ADP + Orthophosphate + 1-(5'-Phosphoribosyl)-5-amino-4-(N-succinocarboxamide)-imidazole (R04591, EC 6.3.2.6). Catalysed by phosphoribosylaminoimidazole-succinocarboxamide synthase: DVA86_21530.
* 1-(5'-Phosphoribosyl)-5-amino-4-(N-succinocarboxamide)-imidazole <=> 1-(5'-Phosphoribosyl)-5-amino-4-imidazolecarboxamide. 1-(5'-Phosphoribosyl)-5-amino-4-(N-succinocarboxamide)-imidazole <=> Fumarate + 1-(5'-Phosphoribosyl)-5-amino-4-imidazolecarboxamide (R04559, EC 4.3.2.2). Catalysed by adenylosuccinate lyase: DVA86_15095.
* 1-(5'-Phosphoribosyl)-5-amino-4-imidazolecarboxamide <=> 1-(5'-Phosphoribosyl)-5-formamido-4-imidazolecarboxamide. 10-Formyltetrahydrofolate + 1-(5'-Phosphoribosyl)-5-amino-4-imidazolecarboxamide <=> Tetrahydrofolate + 1-(5'-Phosphoribosyl)-5-formamido-4-imidazolecarboxamide (R04560, EC 2.1.2.3). Catalysed by phosphoribosylaminoimidazolecarboxamide formyltransferase / IMP cyclohydrolase: DVA86_10000.
* (2S,3S)-3-Hydroxy-2-methylbutanoyl-CoA <=> 2-Methylacetoacetyl-CoA. (2S,3S)-3-Hydroxy-2-methylbutanoyl-CoA + NAD+ <=> 2-Methylacetoacetyl-CoA + NADH + H+ (R04203, EC 1.1.1.35). Catalysed by 3-hydroxyacyl-CoA dehydrogenase / enoyl-CoA hydratase / 3-hydroxybutyryl-CoA epimerase: DVA86_07845.
* (2S,3S)-3-Hydroxy-2-methylbutanoyl-CoA <=> 2-Methylbut-2-enoyl-CoA. (2S,3S)-3-Hydroxy-2-methylbutanoyl-CoA <=> 2-Methylbut-2-enoyl-CoA + H2O (R04204, EC 4.2.1.17). Catalysed by enoyl-CoA hydratase: DVA86_07125, DVA86_07155, DVA86_16875; 3-hydroxyacyl-CoA dehydrogenase / enoyl-CoA hydratase / 3-hydroxybutyryl-CoA epimerase: DVA86_07845.
* 2-Octaprenyl-6-methoxy-1,4-benzoquinone <=> 2-Octaprenyl-3-methyl-6-methoxy-1,4-benzoquinone. 2-Octaprenyl-6-methoxy-1,4-benzoquinone + S-Adenosyl-L-methionine <=> 2-Octaprenyl-3-methyl-6-methoxy-1,4-benzoquinone + S-Adenosyl-L-homocysteine (R04990). Catalysed by demethylmenaquinone methyltransferase / 2-methoxy-6-polyprenyl-1,4-benzoquinol methylase: DVA86_10745.
* Diplopterol <=> Squalene. Squalene + H2O <=> Diplopterol (R07323, EC 4.2.1.129). Catalysed by squalene-hopene/tetraprenyl-beta-curcumene cyclase: shc (DVA86_08025).
* Butanoyl-CoA <=> Crotonoyl-CoA. Butanoyl-CoA + NADP+ <=> Crotonoyl-CoA + NADPH + H+ (R09738, EC 1.3.1.86). Catalysed by crotonyl-CoA reductase: ccrA (DVA86_00485), ccrA (DVA86_03360).
* dTDP-6-deoxy-beta-L-talose <=> dTDP-L-rhamnose (R10279, EC 5.1.3.25). Catalysed by dTDP-L-rhamnose 4-epimerase: DVA86_07530.
* Very-long-chain acyl-CoA <=> Very-long-chain alpha-carboxyacyl-CoA. ATP + Very-long-chain acyl-CoA + HCO3- <=> ADP + Orthophosphate + Very-long-chain alpha-carboxyacyl-CoA (R13256, EC 6.4.1.-). Catalysed by acetyl-CoA/propionyl-CoA/long-chain acyl-CoA carboxylase, biotin carboxylase, biotin carboxyl carrier protein: DVA86_15555; propionyl-CoA/long-chain acyl-CoA carboxylase carboxyl transferase subunit: DVA86_15535, DVA86_18240; acyl-CoA carboxylase epsilon subunit: DVA86_15540.
* Bilirubin <=> Biliverdin. Bilirubin + Oxidised coenzyme F420-(gamma-Glu)n <=> Biliverdin + Reduced coenzyme F420-(gamma-Glu)n (R12481, EC 1.3.98.-). Catalysed by F420H(2)-dependent biliverdin reductase: DVA86_03155.
* Links Very-long-chain acyl-[acyl-carrier protein] and Very-long-chain trans-2-enoyl-[acyl-carrier protein]. Very-long-chain acyl-[acyl-carrier protein] + NAD+ <=> Very-long-chain trans-2-enoyl-[acyl-carrier protein] + NADH + H+ (R13265, EC 1.3.1.118). Catalysed by meromycolic acid enoyl-[acyl-carrier protein] reductase: DVA86_17820.
* UDP-glucose <=> D-Glucose 1-phosphate. UTP + D-Glucose 1-phosphate <=> Diphosphate + UDP-glucose (R00289, EC 2.7.7.9). Catalysed by UTP--glucose-1-phosphate uridylyltransferase: galU (DVA86_23735).
* D-Fructose <=> D-Fructose 6-phosphate. ATP + D-Fructose <=> ADP + D-Fructose 6-phosphate (R00760, EC 2.7.1.4). Catalysed by fructokinase: DVA86_30810.
* Sucrose <=> D-Fructose. Sucrose + H2O <=> D-Fructose + D-Glucose (R00801, EC 3.2.1.20). Catalysed by alpha-glucosidase: DVA86_02255, DVA86_11085, DVA86_12810, DVA86_23910, DVA86_24670.
* UDP-glucose <=> alpha,alpha'-Trehalose 6-phosphate. UDP-glucose + alpha-D-Glucose 6-phosphate <=> UDP + alpha,alpha'-Trehalose 6-phosphate (R02737, EC 2.4.1.15). Catalysed by trehalose 6-phosphate synthase: DVA86_33955.
* alpha,alpha'-Trehalose 6-phosphate <=> alpha,alpha-Trehalose. alpha,alpha'-Trehalose 6-phosphate + H2O <=> alpha,alpha-Trehalose + Orthophosphate (R02778, EC 3.1.3.12). Catalysed by trehalose 6-phosphate phosphatase: otsB (DVA86_33965).
* (S)-3-Methyl-2-oxopentanoic acid + Enzyme N6-(lipoyl)lysine <=> [Dihydrolipoyllysine-residue (2-methylpropanoyl)transferase] S-(2-methylbutanoyl)dihydrolipoyllysine + CO2 (R04225, EC 1.2.4.4). Catalysed by 2-oxoisovalerate dehydrogenase E1 component subunit alpha: pdhA (DVA86_02640), pdhA (DVA86_12965); 2-oxoisovalerate dehydrogenase E1 component subunit beta: DVA86_02645, DVA86_12960.
* Prephytoene diphosphate <=> all-trans-Phytoene + Diphosphate (R07270, EC 2.5.1.32). Catalysed by 15-cis-phytoene synthase: hpnD, DVA86_08825.
* Enzyme N6-(dihydrolipoyl)lysine + NAD+ <=> Enzyme N6-(lipoyl)lysine + NADH + H+ (R07618, EC 1.8.1.4). Catalysed by dihydrolipoyl dehydrogenase: lpdA.
* Long-chain acyl-[acyl-carrier protein] + NAD+ <=> Long-chain trans-2-enoyl-[acyl-carrier protein] + NADH + H+ (R13261, EC 1.3.1.118). Catalysed by meromycolic acid enoyl-[acyl-carrier protein] reductase: DVA86_17820.

[Other genes on the map]
* DVA86_19685: pyruvate, phosphate dikinase [K01006; EC 2.7.9.1]
* DVA86_13420: L-lysine 6-monooxygenase [K10531; EC 1.14.13.195, 1.14.13.196]
* DVA86_21940: L-lysine 6-monooxygenase [K10531; EC 1.14.13.195, 1.14.13.196]
* DVA86_03350: flavin reductase [K21297; EC 1.5.1.36]

[Modules complete in this genome]
* Valine/isoleucine biosynthesis, pyruvate => valine / 2-oxobutanoate => isoleucine (M00019)
* Riboflavin biosynthesis, plants and bacteria, GTP => riboflavin/FMN/FAD (M00125)
* C10-C20 isoprenoid biosynthesis, bacteria (M00364)
* C10-C20 isoprenoid biosynthesis, archaea (M00365)
* Histidine biosynthesis, PRPP => histidine (M00026)
* Glyoxylate cycle (M00012)
* Threonine biosynthesis, aspartate => homoserine => threonine (M00018)
* Heme biosynthesis, plants and bacteria, glutamate => heme (M00121)
* Lycopene biosynthesis, geranylgeranyl-PP => lycopene (M00097)
* Leucine biosynthesis, 2-oxoisovalerate => 2-oxoisocaproate (M00432)
* Siroheme biosynthesis, glutamyl-tRNA => siroheme (M00846)
